A KEGG organism pathway
Organism: Cupriavidus cauae (Prokaryotes > Bacteria > Betaproteobacteria > Cupriavidus)
Projected from a reference pathway through KEGG orthologs, so not all of it need apply to this organism.

## Reaction sequence 1
1) D-Fructose 6-phosphate => D-Glucosamine 6-phosphate. L-Glutamine + D-Fructose 6-phosphate <=> L-Glutamate + D-Glucosamine 6-phosphate (R00768, EC 2.6.1.16). Catalysed by glutamine---fructose-6-phosphate transaminase (isomerizing): glmS (KZ686_04860).
2) D-Glucosamine 6-phosphate => alpha-D-Glucosamine 1-phosphate. alpha-D-Glucosamine 1-phosphate <=> D-Glucosamine 6-phosphate (R02060, EC 5.4.2.10). Catalysed by phosphoglucosamine mutase: glmM (KZ686_13480).
3) alpha-D-Glucosamine 1-phosphate => N-Acetyl-alpha-D-glucosamine 1-phosphate. Acetyl-CoA + alpha-D-Glucosamine 1-phosphate <=> CoA + N-Acetyl-alpha-D-glucosamine 1-phosphate (R05332, EC 2.3.1.157). Catalysed by bifunctional UDP-N-acetylglucosamine pyrophosphorylase / glucosamine-1-phosphate N-acetyltransferase: glmU (KZ686_04855).
4) N-Acetyl-alpha-D-glucosamine 1-phosphate => UDP-N-acetyl-alpha-D-glucosamine. UTP + N-Acetyl-alpha-D-glucosamine 1-phosphate <=> Diphosphate + UDP-N-acetyl-alpha-D-glucosamine (R00416, EC 2.7.7.23). Catalysed by bifunctional UDP-N-acetylglucosamine pyrophosphorylase / glucosamine-1-phosphate N-acetyltransferase: glmU.
5) UDP-N-acetyl-alpha-D-glucosamine => UDP-N-acetyl-3-(1-carboxyvinyl)-D-glucosamine. Phosphoenolpyruvate + UDP-N-acetyl-alpha-D-glucosamine <=> UDP-N-acetyl-3-(1-carboxyvinyl)-D-glucosamine + Orthophosphate (R00660, EC 2.5.1.7). Catalysed by UDP-N-acetylglucosamine 1-carboxyvinyltransferase: murA (KZ686_02085), KZ686_23225.
6) UDP-N-acetyl-3-(1-carboxyvinyl)-D-glucosamine => UDP-N-acetylmuramate. UDP-N-acetylmuramate + NAD+ <=> UDP-N-acetyl-3-(1-carboxyvinyl)-D-glucosamine + NADH + H+ (R03191, EC 1.3.1.98). Catalysed by UDP-N-acetylmuramate dehydrogenase: murB (KZ686_00550). Alternatively: UDP-N-acetylmuramate + NADP+ <=> UDP-N-acetyl-3-(1-carboxyvinyl)-D-glucosamine + NADPH + H+ (R03192, EC 1.3.1.98). Catalysed by UDP-N-acetylmuramate dehydrogenase: murB.

## Reaction sequence 2
1) D-Glucose 1-phosphate => dTDP-glucose. dTTP + D-Glucose 1-phosphate <=> Diphosphate + dTDP-glucose (R02328, EC 2.7.7.24). Catalysed by glucose-1-phosphate thymidylyltransferase: rfbA (KZ686_06705).
2) dTDP-glucose => dTDP-4-oxo-6-deoxy-D-glucose. dTDP-glucose <=> dTDP-4-oxo-6-deoxy-D-glucose + H2O (R06513, EC 4.2.1.46). Catalysed by dTDP-glucose 4,6-dehydratase: rfbB (KZ686_06695).
3) dTDP-4-oxo-6-deoxy-D-glucose <=> dTDP-4-dehydro-beta-L-rhamnose (R06514, EC 5.1.3.13). Catalysed by dTDP-4-dehydrorhamnose 3,5-epimerase: rfbC (KZ686_06710).
4) dTDP-4-dehydro-beta-L-rhamnose => dTDP-L-rhamnose. dTDP-L-rhamnose + NADP+ <=> dTDP-4-dehydro-beta-L-rhamnose + NADPH + H+ (R02777, EC 1.1.1.133). Catalysed by dTDP-4-dehydrorhamnose reductase: rfbD (KZ686_06700).

## Reaction sequence 3
1) 1,6-Anhydro-N-acetyl-beta-muramate => N-Acetylmuramic acid 6-phosphate. ATP + 1,6-Anhydro-N-acetyl-beta-muramate + H2O <=> ADP + N-Acetylmuramic acid 6-phosphate (R12755, EC 2.7.1.170). Catalysed by anhydro-N-acetylmuramic acid kinase: KZ686_06250.
2) N-Acetylmuramic acid 6-phosphate => N-Acetylmuramate. N-Acetylmuramic acid 6-phosphate + H2O <=> N-Acetylmuramate + Orthophosphate (R11785, EC 3.1.3.105). Catalysed by N-acetyl-D-muramate 6-phosphate phosphatase: gph (KZ686_07720).
3) N-Acetylmuramate => N-Acetylmuramic acid alpha-1-phosphate. N-Acetylmuramate + ATP <=> N-Acetylmuramic acid alpha-1-phosphate + ADP (R11024, EC 2.7.1.221). Catalysed by N-acetylmuramate 1-kinase: KZ686_15585.
4) N-Acetylmuramic acid alpha-1-phosphate => UDP-N-acetylmuramate. N-Acetylmuramic acid alpha-1-phosphate + UTP <=> UDP-N-acetylmuramate + Diphosphate (R11025, EC 2.7.7.99). Catalysed by N-acetyl-alpha-D-muramate 1-phosphate uridylyltransferase: KZ686_15600.

## Reaction sequence 4
1) alpha-D-Glucose => alpha-D-Glucose 6-phosphate. ATP + alpha-D-Glucose <=> ADP + alpha-D-Glucose 6-phosphate (R01786, EC 2.7.1.2). Catalysed by glucokinase: glk (KZ686_19700).
2) alpha-D-Glucose 6-phosphate => D-Glucose 1-phosphate. D-Glucose 1-phosphate <=> alpha-D-Glucose 6-phosphate (R00959, EC 5.4.2.2). Catalysed by phosphomannomutase / phosphoglucomutase: KZ686_06845.
3) D-Glucose 1-phosphate => UDP-glucose. UTP + D-Glucose 1-phosphate <=> Diphosphate + UDP-glucose (R00289, EC 2.7.7.9). Catalysed by UTP--glucose-1-phosphate uridylyltransferase: galU (KZ686_14670).

## Reaction sequence 5
1) D-Fructose 6-phosphate <=> D-Mannose 6-phosphate. D-Mannose 6-phosphate <=> D-Fructose 6-phosphate (R00772, EC 5.3.1.8). Catalysed by mannose-1-phosphate guanylyltransferase / mannose-6-phosphate isomerase: KZ686_19985.
2) D-Mannose 6-phosphate <=> D-Mannose 1-phosphate (R01818, EC 5.4.2.8). Catalysed by phosphomannomutase / phosphoglucomutase: KZ686_06845.
3) D-Mannose 1-phosphate => GDP-mannose. GTP + D-Mannose 1-phosphate <=> Diphosphate + GDP-mannose (R00885, EC 2.7.7.13). Catalysed by mannose-1-phosphate guanylyltransferase / mannose-6-phosphate isomerase: KZ686_19985.

## Reaction sequence 6
1) GDP-mannose => GDP-4-dehydro-6-deoxy-D-mannose. GDP-mannose <=> GDP-4-dehydro-6-deoxy-D-mannose + H2O (R00888, EC 4.2.1.47). Catalysed by GDPmannose 4,6-dehydratase: gmd (KZ686_19980).
2) GDP-4-dehydro-6-deoxy-D-mannose => GDP-L-fucose. GDP-L-fucose + NADP+ <=> GDP-4-dehydro-6-deoxy-D-mannose + NADPH + H+ (R05692, EC 1.1.1.271). Catalysed by GDP-L-fucose synthase: KZ686_19955.

## Reaction sequence 7
1) UDP-glucose <=> UDP-alpha-D-galactose (R00291, EC 5.1.3.2). Catalysed by UDP-glucose 4-epimerase: KZ686_06745, galE (KZ686_19065), KZ686_19925.
2) UDP-alpha-D-galactose <=> UDP-alpha-D-galactofuranose (R00505, EC 5.4.99.9). Catalysed by UDP-galactopyranose mutase: KZ686_06805.

## Reaction sequence 8 (genes listed for only part of it)
1) Sedoheptulose 7-phosphate => D-glycero-beta-D-manno-Heptose 7-phosphate. Reaction R05645. No gene is listed for this step.
2) D-glycero-beta-D-manno-Heptose 7-phosphate => D-glycero-beta-D-manno-Heptose 1,7-bisphosphate. ATP + D-glycero-beta-D-manno-Heptose 7-phosphate <=> ADP + D-glycero-beta-D-manno-Heptose 1,7-bisphosphate (R05646, EC 2.7.1.167). Catalysed by D-glycero-beta-D-manno-heptose-7-phosphate kinase: rfaE1 (KZ686_07805).
3) D-glycero-beta-D-manno-Heptose 1,7-bisphosphate => D-glycero-beta-D-manno-Heptose 1-phosphate. D-glycero-beta-D-manno-Heptose 1,7-bisphosphate + H2O <=> D-glycero-beta-D-manno-Heptose 1-phosphate + Orthophosphate (R05647, EC 3.1.3.82). Catalysed by D-glycero-D-manno-heptose 1,7-bisphosphate phosphatase: gmhB (KZ686_15535), KZ686_17365.
4) D-glycero-beta-D-manno-Heptose 1-phosphate => ADP-D-glycero-beta-D-manno-heptose. ATP + D-glycero-beta-D-manno-Heptose 1-phosphate <=> Diphosphate + ADP-D-glycero-beta-D-manno-heptose (R05644, EC 2.7.7.70). Catalysed by D-glycero-beta-D-manno-heptose 1-phosphate adenylyltransferase: rfaE2 (KZ686_04165).
5) ADP-D-glycero-beta-D-manno-heptose <=> ADP-L-glycero-beta-D-manno-heptose (R05176, EC 5.1.3.20). Catalysed by ADP-L-glycero-D-manno-heptose 6-epimerase: rfaD (KZ686_07810).

## Reaction sequence 9 (genes listed for only part of it)
1) D-Ribulose 5-phosphate => D-Arabinose 5-phosphate. D-Arabinose 5-phosphate <=> D-Ribulose 5-phosphate (R01530, EC 5.3.1.13). Catalysed by arabinose-5-phosphate isomerase: KZ686_05770.
2) D-Arabinose 5-phosphate => 3-Deoxy-D-manno-octulosonate 8-phosphate. 3-Deoxy-D-manno-octulosonate 8-phosphate + Orthophosphate <=> Phosphoenolpyruvate + D-Arabinose 5-phosphate + H2O (R03254, EC 2.5.1.55). Catalysed by 2-dehydro-3-deoxyphosphooctonate aldolase (KDO 8-P synthase): kdsA (KZ686_09200).
3) 3-Deoxy-D-manno-octulosonate 8-phosphate => 3-Deoxy-D-manno-octulosonate. Reaction R03350. No gene is listed for this step.
4) 3-Deoxy-D-manno-octulosonate => CMP-3-deoxy-D-manno-octulosonate. CTP + 3-Deoxy-D-manno-octulosonate <=> Diphosphate + CMP-3-deoxy-D-manno-octulosonate (R03351, EC 2.7.7.38). Catalysed by 3-deoxy-manno-octulosonate cytidylyltransferase (CMP-KDO synthetase): kdsB (KZ686_15120).

## Reaction sequence 10 (genes listed for only part of it)
1) UDP-glucose => UDP-glucuronate. UDP-glucose + H2O + 2 NAD+ <=> UDP-glucuronate + 2 NADH + 2 H+ (R00286, EC 1.1.1.22). Catalysed by UDPglucose 6-dehydrogenase: KZ686_07800.
2) UDP-glucuronate => UDP-D-xylose. UDP-glucuronate <=> UDP-D-xylose + CO2 (R01384, EC 4.1.1.35). Catalysed by UDP-glucuronate decarboxylase: KZ686_17320.
3) UDP-D-xylose <=> UDP-L-arabinose. Reaction R01473. No gene is listed for this step.

## Further reactions
  CDP-4-dehydro-6-deoxy-D-glucose => CDP-4-dehydro-3,6-dideoxy-D-glucose. CDP-4-dehydro-3,6-dideoxy-D-glucose + NAD+ + H2O <=> CDP-4-dehydro-6-deoxy-D-glucose + NADH + H+ (R03391, EC 1.17.1.1). Catalysed by CDP-4-dehydro-6-deoxyglucose reductase, E3: KZ686_00370, KZ686_17470.
  CDP-4-dehydro-6-deoxy-D-glucose => CDP-4-dehydro-3,6-dideoxy-D-glucose. CDP-4-dehydro-3,6-dideoxy-D-glucose + NADP+ + H2O <=> CDP-4-dehydro-6-deoxy-D-glucose + NADPH + H+ (R03392, EC 1.17.1.1). Catalysed by CDP-4-dehydro-6-deoxyglucose reductase, E3: KZ686_00370, KZ686_17470.
  D-glycero-alpha-D-manno-Heptose 1,7-bisphosphate => D-glycero-alpha-D-manno-Heptose 1-phosphate. D-glycero-alpha-D-manno-Heptose 1,7-bisphosphate + H2O <=> D-glycero-alpha-D-manno-Heptose 1-phosphate + Orthophosphate (R09771, EC 3.1.3.83). Catalysed by D-glycero-D-manno-heptose 1,7-bisphosphate phosphatase: gmhB, KZ686_17365.
  UDP-N-acetyl-alpha-D-glucosamine <=> UDP-N-acetyl-D-mannosamine (R00420, EC 5.1.3.14). Catalysed by UDP-N-acetylglucosamine 2-epimerase (non-hydrolysing): wecB (KZ686_06810).
  alpha-D-Glucose 6-phosphate <=> D-Fructose 6-phosphate (R13199, EC 5.3.1.9). Catalysed by glucose-6-phosphate isomerase: pgi (KZ686_10600).
  UDP-L-arabinose <=> UDP-L-arabinofuranose (R09009, EC 5.4.99.9). Catalysed by UDP-galactopyranose mutase: KZ686_06805.
  N-Acetyl-D-glucosamine => N-Acetyl-alpha-D-glucosamine 1-phosphate. N-Acetyl-D-glucosamine + ATP <=> N-Acetyl-alpha-D-glucosamine 1-phosphate + ADP (R08968, EC 2.7.1.162, 2.7.1.-). Catalysed by N-acetylmuramate 1-kinase: KZ686_15585.

This pathway is Biosynthesis of nucleotide sugars - Cupriavidus cauae.
KEGG pathway ccax01250
Class: Pathway map

## Modules complete in this genome
  UDP-Glc biosynthesis, Glc => UDP-Glc (M00549)
  dTDP-L-Rha biosynthesis, Glc-1P => dTDP-L-Rha (M00793)
  UDP-GlcNAc biosynthesis, prokaryotes, Fru-6P => UDP-GlcNAc (M00909)
  UDP-MurNAc biosynthesis, Fru-6P => UDP-MurNAc (M00995)
  GDP-L-Fuc biosynthesis, GDP-Man => GDP-L-Fuc (M01016)
  UDP-MurNAc biosynthesis, anhMurNAc => UDP-MurNAc (M00996)
  UDP-Galf biosynthesis, UDP-Glc => UDP-Galf (M01004)
  GDP-Man biosynthesis, Fru-6P => GDP-Man (M01000)
